One subsystem of Path2Models BMID000000141158, a genome-scale metabolic model of Lactobacillus gasseri (strain ATCC 33323 / DSM 20243): 77 reactions and 89 genes.
The model assigns no subsystems; reactions are grouped by the KEGG pathway of their KEGG reaction, so a group may be only a fragment of its pathway. Arrows are two-way because the pipeline did not curate directions.

- pyruvate + ATP ⇌ H(+) + ADP + phosphoenolpyruvate in the intracellular. ATP:pyruvate 2-O-phosphotransferase (EC 2.7.1.40), encoded by pyk or MetaCyc_GHTY_882_MONOMER. KEGG R00200.
- H(+) + pyruvate + GTP ⇌ H(+) + GDP(2-) + phosphoenolpyruvate in the intracellular. GTP:pyruvate 2-O-phosphotransferase (EC 2.7.1.40), encoded by pyk. KEGG R00430.
- thioredoxin + GDP(2-) ⇌ thioredoxin disulfide + H2O + dGDP in the intracellular. 2'-Deoxyguanosine 5'-diphosphate:oxidized-thioredoxin 2'-oxidoreductase (EC 1.17.4.1), encoded by nrdJ or LGAS_RS08385 or MetaCyc_GHTY_1503_MONOMER. KEGG R02019.
- dGDP + ADP ⇌ ATP + dGMP(2-) in the intracellular. ATP:dGMP phosphotransferase (EC 2.7.4.12, 2.7.4.8), encoded by gmk or LGAS_RS08360. KEGG R02090.
- H2O + dGMP(2-) ⇌ 2'-deoxyguanosine + phosphate in the intracellular. 2'-Deoxyguanosine 5'-monophosphate phosphohydrolase (EC 3.1.3.2, 3.1.3.31, 3.1.3.5, 3.1.3.6, 3.6.1.11), encoded by LGAS_RS05250. KEGG R01968.
- H(+) + dGMP(2-) + ADP ⇌ ATP + 2'-deoxyguanosine in the intracellular. ATP:deoxyguanosine 5'-phosphotransferase (EC 2.7.1.113, 2.7.1.74), encoded by LGAS_RS05250. KEGG R01967.
- guanine + 2-deoxy-alpha-D-ribose 1-phosphate(2-) ⇌ 2'-deoxyguanosine + phosphate in the intracellular. Deoxyguanosine:orthophosphate ribosyltransferase (EC 2.4.2.1, 2.4.2.4), no gene assigned. KEGG R01969.
- H2O + dGTP(3-) ⇌ H(+) + diphosphate(3-) + dGMP(2-) in the intracellular. 2'-Deoxyguanosine 5'-triphosphate diphosphohydrolase (EC 3.5.4.25, 3.6.1.-, 3.6.1.19, 3.6.1.23, 3.6.1.55, 3.6.1.56), encoded by LGAS_RS02110. KEGG R01855.
- ATP + A 3'-phosphopolynucleotide ⇌ diphosphate(3-) + A 3'-phosphopolynucleotide in the intracellular. ATP:polynucleotide adenylyltransferase (EC 2.7.7.19, 2.7.7.48, 2.7.7.6), encoded by rpoE or rpoB or rpoC or LGAS_RS01550 or rpoZ. KEGG R00435.
- A 3'-phosphopolynucleotide + GTP ⇌ diphosphate(3-) + A 3'-phosphopolynucleotide in the intracellular. GTP:RNA guanylyltransferase (DNA-directed) (EC 2.7.7.48, 2.7.7.6), encoded by rpoE or rpoB or rpoC or LGAS_RS01550 or rpoZ. KEGG R00441.
- diphosphate(3-) + DNA ⇌ dATP + DNA in the intracellular. Deoxyadenosine 5'-triphosphate:DNA deoxynucleotidyltransferase (DNA-directed) (EC 2.7.7.7), encoded by dnaN or dnaX or LGAS_RS01835 or LGAS_RS03980 or LGAS_RS04330 or holA or LGAS_RS06355 or polA or LGAS_RS08105. KEGG R00375.
- thioredoxin + ATP ⇌ thioredoxin disulfide + H2O + dATP in the intracellular. 2'-Deoxyadenosine 5'-triphosphate:oxydized-thioredoxin 2'-oxidoreductase (EC 1.17.4.2), encoded by nrdD. KEGG R02014.
- pyruvate + dATP ⇌ H(+) + dADP + phosphoenolpyruvate in the intracellular. dATP:pyruvate 2-O-phosphotransferase (EC 2.7.1.40), encoded by pyk. KEGG R01138.
- thioredoxin + ADP ⇌ thioredoxin disulfide + H2O + dADP in the intracellular. 2'-Deoxyadenosine 5'-diphosphate:oxidized-thioredoxin 2'-oxidoreductase (EC 1.17.4.1), encoded by nrdJ or LGAS_RS08385 or MetaCyc_GHTY_1503_MONOMER or MetaCyc_GHTY_1705_MONOMER. KEGG R02017.
- dADP + ADP ⇌ ATP + dAMP in the intracellular. ATP:dAMP phosphotransferase (EC 2.7.4.11, 2.7.4.3), encoded by LGAS_RS01530. KEGG R01547.
- H2O + dAMP ⇌ 2'-deoxyadenosine + phosphate in the intracellular. 2'-Deoxyadenosine 5'-monophosphate phosphohydrolase (EC 3.1.3.5), encoded by LGAS_RS05250. KEGG R02088.
- H(+) + H2O + 2'-deoxyadenosine ⇌ NH4(+) + 2'-deoxyinosine in the intracellular. Deoxyadenosine aminohydrolase (EC 3.5.4.17, 3.5.4.4), encoded by add or MetaCyc_GHTY_367_MONOMER or MetaCyc_GHTY_1406_MONOMER. KEGG R02556.
- hypoxanthine + 2-deoxy-alpha-D-ribose 1-phosphate(2-) ⇌ phosphate + 2'-deoxyinosine in the intracellular. Deoxyinosine:orthophosphate ribosyltransferase (EC 2.4.2.1, 2.4.2.4), no gene assigned. KEGG R02748.
- H(+) + H2O + adenosine ⇌ NH4(+) + inosine in the intracellular. Adenosine aminohydrolase (EC 3.5.4.4), encoded by add or MetaCyc_GHTY_367_MONOMER or MetaCyc_GHTY_1406_MONOMER. KEGG R01560.
- inosine + phosphate ⇌ IMP(2-) + H2O in the intracellular. Inosine 5'-monophosphate phosphohydrolase (EC 3.1.3.1, 3.1.3.31, 3.1.3.5), encoded by LGAS_RS05250 or MetaCyc_GHTY_134_MONOMER or MetaCyc_GHTY_442_MONOMER or MetaCyc_GHTY_878_MONOMER or MetaCyc_GHTY_1067_MONOMER. KEGG R01126.
- H(+) + IMP(2-) + L-aspartate(1-) + GTP ⇌ 2 H(+) + GDP(2-) + N(6)-(1,2-dicarboxylatoethyl)-AMP(4-) + phosphate in the intracellular. IMP:L-aspartate ligase (GDP-forming) (EC 6.3.4.4), encoded by LGAS_RS01915 or MetaCyc_GHTY_390_MONOMER. KEGG R01135.
- AMP + fumarate(2-) ⇌ N(6)-(1,2-dicarboxylatoethyl)-AMP(4-) in the intracellular. N6-(1,2-dicarboxyethyl)AMP AMP-lyase (fumarate-forming) (EC 4.3.2.2), encoded by purB or MetaCyc_GHTY_391_MONOMER. KEGG R01083.
- H(+) + GMP(3-) + ATP ⇌ GDP(2-) + ADP in the intracellular. ATP:GMP phosphotransferase (EC 2.7.4.8), encoded by gmk or LGAS_RS08360 or MetaCyc_GHTY_758_MONOMER. KEGG R00332.
- H(+) + GTP + ADP ⇌ ATP + GDP(2-) in the intracellular. ATP:GDP phosphotransferase (EC 2.7.4.6, 2.7.4.8), encoded by pyk. KEGG R00330.
- H(+) + H2O + GTP ⇌ H(+) + GDP(2-) + phosphate in the intracellular. GTP phosphohydrolase (EC 3.6.1.15, 3.6.1.3, 3.6.1.5, 3.6.5.-, 3.6.5.1, 3.6.5.2, 3.6.5.3, 3.6.5.4, 3.6.5.5, 3.6.5.6, 3.6.5.n1), encoded by MetaCyc_GHTY_430_MONOMER or MetaCyc_GHTY_765_MONOMER or MetaCyc_GHTY_872_MONOMER or MetaCyc_GHTY_913_MONOMER or MetaCyc_GHTY_1697_MONOMER or MetaCyc_GHTY_1168_MONOMER or MetaCyc_GHTY_782_MONOMER or MetaCyc_GHTY_785_MONOMER. KEGG R00335.
- H(+) + guanosine 3',5'-bis(diphosphate) + H2O ⇌ diphosphate(3-) + GDP(2-) in the intracellular. guanosine-3',5'-bis(diphosphate) 3'-diphosphohydrolase (EC 3.1.7.2), encoded by MetaCyc_GHTY_857_MONOMER. KEGG R00336.
- adenine + 5-phosphoribosyl diphosphate ⇌ diphosphate(3-) + AMP in the intracellular. AMP:diphosphate phospho-D-ribosyltransferase (EC 2.4.2.7, 2.4.2.8), encoded by LGAS_RS04070 or MetaCyc_GHTY_827_MONOMER. KEGG R00190.
- 2 H(+) + diphosphate(3-) + GMP(3-) + AMP ⇌ NH4(+) + 5'-xanthylate(2-) + ATP in the intracellular. Xanthosine-5'-phosphate:ammonia ligase (AMP-forming) (EC 6.3.4.1, 6.3.5.2), encoded by guaA or MetaCyc_GHTY_231_MONOMER. KEGG R01230.
- 2 H(+) + GMP(3-) + NADPH ⇌ IMP(2-) + NH4(+) + NADP(+) in the intracellular. inosine-5'-phosphate:NADP+ oxidoreductase (aminating) (EC 1.6.6.8, 1.7.1.7), encoded by LGAS_RS01910 or MetaCyc_GHTY_41_MONOMER or MetaCyc_GHTY_389_MONOMER. KEGG R01134.
- H(+) + NADH(2-) + 5'-xanthylate(2-) ⇌ IMP(2-) + H2O + NAD(+) in the intracellular. IMP:NAD+ oxidoreductase (EC 1.1.1.205), encoded by guaB or MetaCyc_GHTY_41_MONOMER. KEGG R01130.
- hypoxanthine + 5-phosphoribosyl diphosphate ⇌ diphosphate(3-) + IMP(2-) in the intracellular. IMP:diphosphate phospho-D-ribosyltransferase (EC 2.4.2.8), encoded by hpt or hpt or MetaCyc_GHTY_472_MONOMER or MetaCyc_GHTY_566_MONOMER. KEGG R01132.
- H2O + ITP(3-) ⇌ H(+) + diphosphate(3-) + IMP(2-) in the intracellular. Inosine 5'-triphosphate pyrophosphohydrolase (EC 3.6.1.-, 3.6.1.19, 3.6.1.8), encoded by LGAS_RS02110. KEGG R00720.
- hypoxanthine + D-ribose 5-phosphate ⇌ IMP(2-) + H2O in the intracellular. 5'-Inosinate phosphoribohydrolase (EC 3.2.2.12), encoded by hpt or hpt. KEGG R01128.
- H2O + 5'-xanthylate(2-) + ATP + L-glutamine zwitterion ⇌ 2 H(+) + diphosphate(3-) + GMP(3-) + AMP + L-glutamate in the intracellular. Xanthosine-5'-phosphate:L-glutamine amido-ligase (AMP-forming) (EC 6.3.4.1, 6.3.5.2), encoded by guaA or MetaCyc_GHTY_1775_MONOMER or MetaCyc_GHTY_1783_MONOMER or MetaCyc_GHTY_1789_MONOMER or MetaCyc_GHTY_231_MONOMER. KEGG R01231.
- H2O + L-glutamine zwitterion + 5-phosphoribosyl diphosphate ⇌ diphosphate(3-) + 5-phosphonato-D-ribosylaminium(1-) + L-glutamate in the intracellular. 5-phosphoribosylamine:diphosphate phospho-alpha-D-ribosyltransferase (glutamate-amidating) (EC 2.4.2.14), encoded by MetaCyc_GHTY_1333_MONOMER. KEGG R01072.
- 9H-xanthine + 5-phosphoribosyl diphosphate ⇌ diphosphate(3-) + 5'-xanthylate(2-) in the intracellular. XMP:pyrophosphate phosphoribosyltransferase (EC 2.4.2.22, 2.4.2.8), encoded by hpt or hpt or LGAS_RS01125 or MetaCyc_GHTY_229_MONOMER. KEGG R02142.
- guanine + 5-phosphoribosyl diphosphate ⇌ diphosphate(3-) + GMP(3-) in the intracellular. GMP:diphosphate 5-phospho-alpha-D-ribosyltransferase (EC 2.4.2.22, 2.4.2.7, 2.4.2.8), encoded by hpt or hpt or LGAS_RS01125 or LGAS_RS04070 or MetaCyc_GHTY_472_MONOMER or MetaCyc_GHTY_566_MONOMER. KEGG R01229.
- guanosine + phosphate ⇌ GMP(3-) + H2O in the intracellular. Guanosine 5'-monophosphate phosphohydrolase (EC 3.1.3.1, 3.1.3.2, 3.1.3.25, 3.1.3.31, 3.1.3.5, 3.1.3.6, 3.6.1.11), encoded by LGAS_RS05250 or MetaCyc_GHTY_134_MONOMER or MetaCyc_GHTY_442_MONOMER or MetaCyc_GHTY_878_MONOMER or MetaCyc_GHTY_1067_MONOMER. KEGG R01227.
- H2O + GTP ⇌ H(+) + diphosphate(3-) + GMP(3-) in the intracellular. GTP diphosphohydrolase (diphosphate-forming) (EC 3.5.4.25, 3.6.1.19, 3.6.1.55, 3.6.1.8, 3.6.1.9), encoded by LGAS_RS02110. KEGG R00426.
- diphosphate(3-) + DNA ⇌ dGTP(3-) + DNA in the intracellular. Deoxyguanosine 5'-triphosphate:DNA deoxynucleotidyltransferase (DNA-directed) (EC 2.7.7.7), encoded by dnaN or dnaX or LGAS_RS01835 or LGAS_RS03980 or LGAS_RS04330 or holA or LGAS_RS06355 or polA or LGAS_RS08105. KEGG R00376.
- thioredoxin + GTP ⇌ thioredoxin disulfide + H2O + dGTP(3-) in the intracellular. 2'-Deoxyguanosine 5'-triphosphate:oxydized-thioredoxin 2'-oxidoreductase (EC 1.17.4.2), encoded by nrdD. KEGG R02020.
- pyruvate + dGTP(3-) ⇌ H(+) + dGDP + phosphoenolpyruvate in the intracellular. dGTP:pyruvate 2-O-phosphotransferase (EC 2.7.1.40), encoded by pyk. KEGG R01858.
- H(+) + ATP + dGDP ⇌ dGTP(3-) + ADP in the intracellular. ATP:dGDP phosphotransferase (EC 2.7.4.6), encoded by pyk. KEGG R01857.
- H(+) + diphosphate(3-) + 5'-xanthylate(2-) ⇌ XTP(3-) + H2O in the intracellular. XTP pyrophosphohydrolase (EC 3.6.1.-, 3.6.1.19), encoded by LGAS_RS02110. KEGG R02720.
- dITP + H2O ⇌ H(+) + diphosphate(3-) + dIMP in the intracellular. 2'-Deoxyinosine-5'-triphosphate pyrophosphohydrolase (EC 3.6.1.-, 3.6.1.19), encoded by LGAS_RS02110. KEGG R03531.
- 5-phosphoribosyl diphosphate + 5-amino-4-imidazolecarboxyamide ⇌ diphosphate(3-) + 5-amino-1-(5-phospho-D-ribosyl)imidazole-4-carboxamide(2-) in the intracellular. 1-(5'-Phosphoribosyl)-5-amino-4-imidazolecarboxamide:pyrophosphate phosphoribosyltransferase (EC 2.4.2.7), encoded by LGAS_RS04070. KEGG R04378.
- (2S)-2-[5-amino-1-(5-O-phosphonato-beta-D-ribosyl)imidazole-4-carboxamido]succinate ⇌ 5-amino-1-(5-phospho-D-ribosyl)imidazole-4-carboxamide(2-) + fumarate(2-) in the intracellular. 1-(5'-Phosphoribosyl)-5-amino-4-(N-succinocarboxamide)-imidazole AMP-lyase (EC 4.3.2.2), encoded by purB or MetaCyc_GHTY_391_MONOMER. KEGG R04559.
- 10-formyltetrahydrofolate(2-) + 5-amino-1-(5-phospho-D-ribosyl)imidazole-4-carboxamide(2-) ⇌ 5-formamido-1-(5-phospho-D-ribosyl)imidazole-4-carboxamide(2-) + (6S)-5,6,7,8-tetrahydrofolate in the intracellular. 10-Formyltetrahydrofolate:5'-phosphoribosyl-5-amino-4-imidazolecarboxamide formyltransferase (EC 2.1.2.3), encoded by LGAS_RS05000. KEGG R04560.
- H(+) + N(2)-formyl-N(1)-(5-phospho-D-ribosyl)glycinamide(2-) + (6S)-5,6,7,8-tetrahydrofolate ⇌ 10-formyltetrahydrofolate(2-) + N(1)-(5-phospho-D-ribosyl)glycinamide(1-) in the intracellular. 10-Formyltetrahydrofolate:5'-phosphoribosylglycinamide formyltransferase (EC 2.1.2.2), encoded by LGAS_RS05000. KEGG R04325.
- glycine + 5-formimidoyltetrahydrofolate(2-) ⇌ N-formimidoylglycine zwitterion + (6S)-5,6,7,8-tetrahydrofolate in the intracellular. 5-Formiminotetrahydrofolate:glycine N-formiminotransferase (EC 2.1.2.4), encoded by MetaCyc_GHTY_702_MONOMER. KEGG R02729.
- H2O + 5'-xanthylate(2-) ⇌ xanthosine + phosphate in the intracellular. Xanthosine 5'-phosphate phosphohydrolase (EC 3.1.3.5), encoded by LGAS_RS05250 or MetaCyc_GHTY_134_MONOMER or MetaCyc_GHTY_442_MONOMER or MetaCyc_GHTY_878_MONOMER or MetaCyc_GHTY_1067_MONOMER. KEGG R02719.
- H2O + xanthosine ⇌ 9H-xanthine + beta-D-ribose in the intracellular. Xanthosine ribohydrolase (EC 3.2.2.1), encoded by LGAS_RS02750 or LGAS_RS04280. KEGG R02143.
- H2O + adenosine ⇌ adenine + beta-D-ribose in the intracellular. Adenosine ribohydrolase (EC 3.2.2.1, 3.2.2.7, 3.2.2.8), encoded by LGAS_RS02750 or LGAS_RS04280. KEGG R01245.
- H2O + inosine ⇌ hypoxanthine + beta-D-ribose in the intracellular. Inosine ribohydrolase (EC 3.2.2.1, 3.2.2.2, 3.2.2.8), encoded by LGAS_RS02750 or LGAS_RS04280. KEGG R01770.
- H2O + guanosine ⇌ guanine + beta-D-ribose in the intracellular. Guanosine ribohydrolase (EC 3.2.2.1, 3.2.2.2, 3.2.2.8), encoded by LGAS_RS02750 or LGAS_RS04280. KEGG R01677.
- H(+) + H2O + guanine ⇌ NH4(+) + 9H-xanthine in the intracellular. Guanine aminohydrolase (EC 3.5.4.3), no gene assigned. KEGG R01676.
- H(+) + H(+) + H2O + 4-ureido-5-imidazole carboxylate ⇌ CO(2) + NH4(+) + 5-Amino-4-imidazole carboxylate in the intracellular. R04857 (EC 3.5.3.-), no gene assigned. KEGG R04857.
- H(+) + CO(2) + 4-aminoimidazole ⇌ H(+) + 5-Amino-4-imidazole carboxylate in the intracellular. R04732 (EC 4.1.1.-), no gene assigned. KEGG R04732.
- 9H-xanthine + alpha-D-ribose 1-phosphate(2-) ⇌ xanthosine + phosphate in the intracellular. Xanthosine:orthophosphate ribosyltransferase (EC 2.4.2.-, 2.4.2.1), no gene assigned. KEGG R02297.
- H2O + hypoxanthine + NAD(+) ⇌ H(+) + NADH(2-) + 9H-xanthine in the intracellular. hypoxanthine:NAD+ oxidoreductase (EC 1.1.1.204, 1.17.1.4), no gene assigned. KEGG R01768.
- H(+) + 4-ureido-5-imidazole carboxylate ⇌ 9H-xanthine + H2O in the intracellular. R02141 (EC 3.5.2.-), no gene assigned. KEGG R02141.
- guanine + alpha-D-ribose 1-phosphate(2-) ⇌ guanosine + phosphate in the intracellular. guanosine:phosphate alpha-D-ribosyltransferase (EC 2.4.2.1, 2.4.2.15), no gene assigned. KEGG R02147.
- hypoxanthine + alpha-D-ribose 1-phosphate(2-) ⇌ inosine + phosphate in the intracellular. inosine:phosphate alpha-D-ribosyltransferase (EC 2.4.2.1, 2.4.2.15, 2.4.2.44), no gene assigned. KEGG R01863.
- adenosine + phosphate ⇌ adenine + alpha-D-ribose 1-phosphate(2-) in the intracellular. Adenosine:phosphate alpha-D-ribosyltransferase (EC 2.4.2.1, 2.4.2.28), encoded by LGAS_RS02750 or LGAS_RS04280. KEGG R01561.
- adenine + 2-deoxy-alpha-D-ribose 1-phosphate(2-) ⇌ 2'-deoxyadenosine + phosphate in the intracellular. Deoxyadenosine:orthophosphate ribosyltransferase (EC 2.4.2.1, 2.4.2.4), no gene assigned. KEGG R02557.
- H(+) + dAMP + ADP ⇌ ATP + 2'-deoxyadenosine in the intracellular. ATP:deoxyadenosine 5'-phosphotransferase (EC 2.7.1.74, 2.7.1.76), encoded by LGAS_RS05250. KEGG R02089.
- alpha-D-ribose 1-phosphate(2-) ⇌ D-ribose 5-phosphate in the intracellular. D-Ribose 1,5-phosphomutase (EC 5.4.2.2, 5.4.2.7), encoded by LGAS_RS06475. KEGG R01057.
- H(+) + AMP + 5-phosphoribosyl diphosphate ⇌ ATP + D-ribose 5-phosphate in the intracellular. ATP:D-ribose-5-phosphate diphosphotransferase (EC 2.7.6.1), encoded by LGAS_RS00490 or LGAS_RS01040 or MetaCyc_GHTY_101_MONOMER or MetaCyc_GHTY_212_MONOMER. KEGG R01049.
- H2O + ADP-D-ribose ⇌ 2 H(+) + AMP + D-ribose 5-phosphate in the intracellular. ADP-ribose ribophosphohydrolase (EC 3.6.1.-, 3.6.1.13, 3.6.1.21, 3.6.1.53), encoded by LGAS_RS05870 or MetaCyc_GHTY_946_MONOMER. KEGG R01054.
- ATP + dADP ⇌ dATP + ADP in the intracellular. ATP:dADP phosphotransferase (EC 2.7.4.6), encoded by pyk. KEGG R01137.
- AMP + ATP ⇌ 2 ADP in the intracellular. ATP:AMP phosphotransferase (EC 2.7.4.3), encoded by LGAS_RS01530 or MetaCyc_GHTY_311_MONOMER. KEGG R00127.
- ATP + ADP ⇌ ATP + ADP in the intracellular. ATP:ADP phosphatransferase (EC 2.4.2.12, 2.7.4.6, 3.6.4.10), encoded by pyk. KEGG R00124.
- H(+) + AMP + ADP ⇌ adenosine + ATP in the intracellular. ATP:adenosine 5'-phosphotransferase (EC 2.7.1.20, 2.7.1.74), encoded by LGAS_RS05250. KEGG R00185.
- adenosine + phosphate ⇌ AMP + H2O in the intracellular. Adenosine 5'-monophosphate phosphohydrolase (EC 3.1.3.1, 3.1.3.2, 3.1.3.31, 3.1.3.5, 3.1.3.6, 3.6.1.11, 3.6.1.5, 3.6.1.9), encoded by LGAS_RS05250 or MetaCyc_GHTY_134_MONOMER or MetaCyc_GHTY_442_MONOMER or MetaCyc_GHTY_878_MONOMER or MetaCyc_GHTY_1067_MONOMER. KEGG R00183.
- H2O + ATP ⇌ H(+) + ADP + phosphate in the intracellular. ATP phosphohydrolase (EC 3.6.3.6), encoded by MetaCyc_GHTY_35_MONOMER or MetaCyc_GHTY_265_MONOMER or MetaCyc_GHTY_420_MONOMER or MetaCyc_GHTY_569_MONOMER or MetaCyc_GHTY_896_MONOMER or MetaCyc_GHTY_1334_MONOMER or MetaCyc_GHTY_1461_MONOMER or MetaCyc_GHTY_1477_MONOMER or MetaCyc_GHTY_1516_MONOMER or MetaCyc_GHTY_1680_MONOMER or MetaCyc_GHTY_430_MONOMER or MetaCyc_GHTY_1466_MONOMER. KEGG R00086.
- 2 H(+) + guanosine 3',5'-bis(diphosphate) + phosphate ⇌ H(+) + guanosine 3'-diphosphate 5'-triphosphate + H2O in the intracellular. guanosine 3'-diphosphate 5'-triphosphate 5'-phosphohydrolase (EC 3.6.1.11, 3.6.1.40), no gene assigned. KEGG R03409.
- H(+) + AMP + guanosine 3'-diphosphate 5'-triphosphate ⇌ ATP + GTP in the intracellular. ATP:GTP 3'-diphosphotransferase (EC 2.7.6.5), encoded by LGAS_RS04215 or yjbM or MetaCyc_GHTY_857_MONOMER. KEGG R00429.

Genes: pyk, MetaCyc_GHTY_882_MONOMER, LGAS_RS00490, LGAS_RS01040, MetaCyc_GHTY_101_MONOMER, MetaCyc_GHTY_212_MONOMER, LGAS_RS06475, nrdJ, LGAS_RS08385, MetaCyc_GHTY_1503_MONOMER, purB, MetaCyc_GHTY_391_MONOMER, rpoE, rpoB, rpoC, LGAS_RS01550, rpoZ, nrdD, dnaN, dnaX, LGAS_RS01835, LGAS_RS03980, LGAS_RS04330, holA, LGAS_RS06355, polA, LGAS_RS08105, MetaCyc_GHTY_1705_MONOMER, LGAS_RS01530, MetaCyc_GHTY_311_MONOMER, LGAS_RS01915, MetaCyc_GHTY_390_MONOMER, LGAS_RS05250, MetaCyc_GHTY_134_MONOMER, MetaCyc_GHTY_442_MONOMER, MetaCyc_GHTY_878_MONOMER, MetaCyc_GHTY_1067_MONOMER, LGAS_RS04070, MetaCyc_GHTY_827_MONOMER, add, MetaCyc_GHTY_367_MONOMER, MetaCyc_GHTY_1406_MONOMER, LGAS_RS02750, LGAS_RS04280, LGAS_RS01910, MetaCyc_GHTY_41_MONOMER, MetaCyc_GHTY_389_MONOMER, guaB, guaA, MetaCyc_GHTY_231_MONOMER, MetaCyc_GHTY_1775_MONOMER, MetaCyc_GHTY_1783_MONOMER, MetaCyc_GHTY_1789_MONOMER, hpt, MetaCyc_GHTY_472_MONOMER, MetaCyc_GHTY_566_MONOMER, LGAS_RS01125, MetaCyc_GHTY_229_MONOMER, gmk, LGAS_RS08360, MetaCyc_GHTY_758_MONOMER, LGAS_RS04215, yjbM, MetaCyc_GHTY_857_MONOMER, LGAS_RS02110, LGAS_RS05870, MetaCyc_GHTY_946_MONOMER, LGAS_RS05000, MetaCyc_GHTY_430_MONOMER, MetaCyc_GHTY_765_MONOMER, MetaCyc_GHTY_872_MONOMER, MetaCyc_GHTY_913_MONOMER, MetaCyc_GHTY_1697_MONOMER, MetaCyc_GHTY_1168_MONOMER, MetaCyc_GHTY_782_MONOMER, MetaCyc_GHTY_785_MONOMER, MetaCyc_GHTY_35_MONOMER, MetaCyc_GHTY_265_MONOMER, MetaCyc_GHTY_420_MONOMER, MetaCyc_GHTY_569_MONOMER, MetaCyc_GHTY_896_MONOMER, MetaCyc_GHTY_1334_MONOMER, MetaCyc_GHTY_1461_MONOMER, MetaCyc_GHTY_1477_MONOMER, MetaCyc_GHTY_1516_MONOMER, MetaCyc_GHTY_1680_MONOMER, MetaCyc_GHTY_1466_MONOMER, MetaCyc_GHTY_1333_MONOMER, MetaCyc_GHTY_702_MONOMER

Subsystem: Purine metabolism